# Metabolic pathways - Klebsiella pneumoniae subsp. pneumoniae KPNIH24 (part 1 of 11)
KEGG pathway kph01100
Organism: Klebsiella pneumoniae subsp. pneumoniae KPNIH24 (Prokaryotes > Bacteria > Enterobacteria > Klebsiella)
Derived from the reference map by orthology, which does not show that the pathway is active here.
Class: Pathway map

Fatty acid biosynthesis, elongation (module M00083, complete in this genome)
Step 1: Acetyl-[acyl-carrier protein] + Malonyl-[acyl-carrier protein] <=> Acetoacetyl-[acp]. Acetyl-[acyl-carrier protein] + Malonyl-[acyl-carrier protein] <=> Acetoacetyl-[acp] + CO2 + Acyl-carrier protein (R04355, EC 2.3.1.179, 2.3.1.41). Catalysed by 3-oxoacyl-[acyl-carrier-protein] synthase I: KPNIH24_09760; 3-oxoacyl-[acyl-carrier-protein] synthase II: KPNIH24_14690, KPNIH24_18675.
Step 2: Acetoacetyl-[acp] <=> (3R)-3-Hydroxybutanoyl-[acyl-carrier protein]. (3R)-3-Hydroxybutanoyl-[acyl-carrier protein] + NADP+ <=> Acetoacetyl-[acp] + NADPH + H+ (R04533, EC 1.1.1.100). Catalysed by 3-oxoacyl-[acyl-carrier protein] reductase: KPNIH24_15130, fabG (KPNIH24_18685), KPNIH24_21530, KPNIH24_23835.
Step 3: (3R)-3-Hydroxybutanoyl-[acyl-carrier protein] <=> But-2-enoyl-[acyl-carrier protein]. (3R)-3-Hydroxybutanoyl-[acyl-carrier protein] <=> But-2-enoyl-[acyl-carrier protein] + H2O (R04428, EC 4.2.1.59). Catalysed by 3-hydroxyacyl-[acyl-carrier protein] dehydratase / trans-2-decenoyl-[acyl-carrier protein] isomerase: KPNIH24_19470; 3-hydroxyacyl-[acyl-carrier-protein] dehydratase: KPNIH24_04640.
Step 4: But-2-enoyl-[acyl-carrier protein] <=> Butyryl-[acp]. Butyryl-[acp] + NAD+ <=> But-2-enoyl-[acyl-carrier protein] + NADH + H+ (R04429, EC 1.3.1.9). Catalysed by enoyl-[acyl-carrier protein] reductase I: KPNIH24_17680. Alternatively: Butyryl-[acp] + NADP+ <=> But-2-enoyl-[acyl-carrier protein] + NADPH + H+ (R04430, EC 1.3.1.10). Catalysed by enoyl-[acyl-carrier protein] reductase I: KPNIH24_17680.
Step 5: Butyryl-[acp] + Malonyl-[acyl-carrier protein] <=> 3-Oxohexanoyl-[acp]. Butyryl-[acp] + Malonyl-[acyl-carrier protein] <=> 3-Oxohexanoyl-[acp] + CO2 + Acyl-carrier protein (R04952, EC 2.3.1.179, 2.3.1.41). Catalysed by 3-oxoacyl-[acyl-carrier-protein] synthase I: KPNIH24_09760; 3-oxoacyl-[acyl-carrier-protein] synthase II: KPNIH24_14690, KPNIH24_18675.
Step 6: 3-Oxohexanoyl-[acp] <=> (3R)-3-Hydroxyhexanoyl-[acyl-carrier protein]. (3R)-3-Hydroxyhexanoyl-[acyl-carrier protein] + NADP+ <=> 3-Oxohexanoyl-[acp] + NADPH + H+ (R04953, EC 1.1.1.100). Catalysed by 3-oxoacyl-[acyl-carrier protein] reductase: KPNIH24_15130, fabG, KPNIH24_21530, KPNIH24_23835.
Step 7: (3R)-3-Hydroxyhexanoyl-[acyl-carrier protein] <=> trans-Hex-2-enoyl-[acp]. (3R)-3-Hydroxyhexanoyl-[acyl-carrier protein] <=> trans-Hex-2-enoyl-[acp] + H2O (R04954, EC 4.2.1.59). Catalysed by 3-hydroxyacyl-[acyl-carrier protein] dehydratase / trans-2-decenoyl-[acyl-carrier protein] isomerase: KPNIH24_19470; 3-hydroxyacyl-[acyl-carrier-protein] dehydratase: KPNIH24_04640.
Step 8: trans-Hex-2-enoyl-[acp] <=> Hexanoyl-[acp]. Hexanoyl-[acp] + NAD+ <=> trans-Hex-2-enoyl-[acp] + NADH + H+ (R04955, EC 1.3.1.9). Catalysed by enoyl-[acyl-carrier protein] reductase I: KPNIH24_17680. Alternatively: Hexanoyl-[acp] + NADP+ <=> trans-Hex-2-enoyl-[acp] + NADPH + H+ (R04956, EC 1.3.1.10). Catalysed by enoyl-[acyl-carrier protein] reductase I: KPNIH24_17680.
Step 9: Hexanoyl-[acp] + Malonyl-[acyl-carrier protein] <=> 3-Oxooctanoyl-[acp]. Hexanoyl-[acp] + Malonyl-[acyl-carrier protein] <=> 3-Oxooctanoyl-[acp] + CO2 + Acyl-carrier protein (R04957, EC 2.3.1.179, 2.3.1.41). Catalysed by 3-oxoacyl-[acyl-carrier-protein] synthase I: KPNIH24_09760; 3-oxoacyl-[acyl-carrier-protein] synthase II: KPNIH24_14690, KPNIH24_18675.
Step 10: 3-Oxooctanoyl-[acp] <=> (3R)-3-Hydroxyoctanoyl-[acyl-carrier protein]. (3R)-3-Hydroxyoctanoyl-[acyl-carrier protein] + NADP+ <=> 3-Oxooctanoyl-[acp] + NADPH + H+ (R04536, EC 1.1.1.100). Catalysed by 3-oxoacyl-[acyl-carrier protein] reductase: KPNIH24_15130, fabG, KPNIH24_21530, KPNIH24_23835.
Step 11: (3R)-3-Hydroxyoctanoyl-[acyl-carrier protein] <=> trans-Oct-2-enoyl-[acp]. (3R)-3-Hydroxyoctanoyl-[acyl-carrier protein] <=> trans-Oct-2-enoyl-[acp] + H2O (R04537, EC 4.2.1.59). Catalysed by 3-hydroxyacyl-[acyl-carrier protein] dehydratase / trans-2-decenoyl-[acyl-carrier protein] isomerase: KPNIH24_19470; 3-hydroxyacyl-[acyl-carrier-protein] dehydratase: KPNIH24_04640.
Step 12: trans-Oct-2-enoyl-[acp] <=> Octanoyl-[acp]. Octanoyl-[acp] + NAD+ <=> trans-Oct-2-enoyl-[acp] + NADH + H+ (R04958, EC 1.3.1.9). Catalysed by enoyl-[acyl-carrier protein] reductase I: KPNIH24_17680. Alternatively: Octanoyl-[acp] + NADP+ <=> trans-Oct-2-enoyl-[acp] + NADPH + H+ (R04959, EC 1.3.1.10). Catalysed by enoyl-[acyl-carrier protein] reductase I: KPNIH24_17680.
Step 13: Octanoyl-[acp] + Malonyl-[acyl-carrier protein] <=> 3-Oxodecanoyl-[acp]. Octanoyl-[acp] + Malonyl-[acyl-carrier protein] <=> 3-Oxodecanoyl-[acp] + CO2 + Acyl-carrier protein (R04960, EC 2.3.1.179, 2.3.1.41). Catalysed by 3-oxoacyl-[acyl-carrier-protein] synthase I: KPNIH24_09760; 3-oxoacyl-[acyl-carrier-protein] synthase II: KPNIH24_14690, KPNIH24_18675.
Step 14: 3-Oxodecanoyl-[acp] <=> (3R)-3-Hydroxydecanoyl-[acyl-carrier protein]. (3R)-3-Hydroxydecanoyl-[acyl-carrier protein] + NADP+ <=> 3-Oxodecanoyl-[acp] + NADPH (R04534, EC 1.1.1.100). Catalysed by 3-oxoacyl-[acyl-carrier protein] reductase: KPNIH24_15130, fabG, KPNIH24_21530, KPNIH24_23835.
Step 15: (3R)-3-Hydroxydecanoyl-[acyl-carrier protein] <=> trans-Dec-2-enoyl-[acp]. (3R)-3-Hydroxydecanoyl-[acyl-carrier protein] <=> trans-Dec-2-enoyl-[acp] + H2O (R04535, EC 4.2.1.59). Catalysed by 3-hydroxyacyl-[acyl-carrier protein] dehydratase / trans-2-decenoyl-[acyl-carrier protein] isomerase: KPNIH24_19470; 3-hydroxyacyl-[acyl-carrier-protein] dehydratase: KPNIH24_04640.
Step 16: trans-Dec-2-enoyl-[acp] <=> Decanoyl-[acp]. Decanoyl-[acp] + NAD+ <=> trans-Dec-2-enoyl-[acp] + NADH + H+ (R04961, EC 1.3.1.9). Catalysed by enoyl-[acyl-carrier protein] reductase I: KPNIH24_17680. Alternatively: Decanoyl-[acp] + NADP+ <=> trans-Dec-2-enoyl-[acp] + NADPH + H+ (R04962, EC 1.3.1.10). Catalysed by enoyl-[acyl-carrier protein] reductase I: KPNIH24_17680.
Step 17: Decanoyl-[acp] + Malonyl-[acyl-carrier protein] <=> 3-Oxododecanoyl-[acp]. Decanoyl-[acp] + Malonyl-[acyl-carrier protein] <=> 3-Oxododecanoyl-[acp] + CO2 + Acyl-carrier protein (R04963, EC 2.3.1.179, 2.3.1.41). Catalysed by 3-oxoacyl-[acyl-carrier-protein] synthase I: KPNIH24_09760; 3-oxoacyl-[acyl-carrier-protein] synthase II: KPNIH24_14690, KPNIH24_18675.
Step 18: 3-Oxododecanoyl-[acp] <=> (3R)-3-Hydroxydodecanoyl-[acyl-carrier protein]. (3R)-3-Hydroxydodecanoyl-[acyl-carrier protein] + NADP+ <=> 3-Oxododecanoyl-[acp] + NADPH + H+ (R04964, EC 1.1.1.100). Catalysed by 3-oxoacyl-[acyl-carrier protein] reductase: KPNIH24_15130, fabG, KPNIH24_21530, KPNIH24_23835.
Step 19: (3R)-3-Hydroxydodecanoyl-[acyl-carrier protein] <=> trans-Dodec-2-enoyl-[acp]. (3R)-3-Hydroxydodecanoyl-[acyl-carrier protein] <=> trans-Dodec-2-enoyl-[acp] + H2O (R04965, EC 4.2.1.59). Catalysed by 3-hydroxyacyl-[acyl-carrier protein] dehydratase / trans-2-decenoyl-[acyl-carrier protein] isomerase: KPNIH24_19470; 3-hydroxyacyl-[acyl-carrier-protein] dehydratase: KPNIH24_04640.
Step 20: trans-Dodec-2-enoyl-[acp] <=> Dodecanoyl-[acyl-carrier protein]. Dodecanoyl-[acyl-carrier protein] + NAD+ <=> trans-Dodec-2-enoyl-[acp] + NADH + H+ (R04724, EC 1.3.1.9). Catalysed by enoyl-[acyl-carrier protein] reductase I: KPNIH24_17680. Alternatively: Dodecanoyl-[acyl-carrier protein] + NADP+ <=> trans-Dodec-2-enoyl-[acp] + NADPH + H+ (R04725, EC 1.3.1.10). Catalysed by enoyl-[acyl-carrier protein] reductase I: KPNIH24_17680.
Step 21: Dodecanoyl-[acyl-carrier protein] + Malonyl-[acyl-carrier protein] <=> 3-Oxotetradecanoyl-[acp]. Dodecanoyl-[acyl-carrier protein] + Malonyl-[acyl-carrier protein] <=> 3-Oxotetradecanoyl-[acp] + CO2 + Acyl-carrier protein (R04726, EC 2.3.1.179, 2.3.1.41). Catalysed by 3-oxoacyl-[acyl-carrier-protein] synthase I: KPNIH24_09760; 3-oxoacyl-[acyl-carrier-protein] synthase II: KPNIH24_14690, KPNIH24_18675.
Step 22: 3-Oxotetradecanoyl-[acp] <=> (3R)-3-Hydroxytetradecanoyl-[acyl-carrier protein]. (3R)-3-Hydroxytetradecanoyl-[acyl-carrier protein] + NADP+ <=> 3-Oxotetradecanoyl-[acp] + NADPH + H+ (R04566, EC 1.1.1.100). Catalysed by 3-oxoacyl-[acyl-carrier protein] reductase: KPNIH24_15130, fabG, KPNIH24_21530, KPNIH24_23835.
Step 23: (3R)-3-Hydroxytetradecanoyl-[acyl-carrier protein] <=> trans-Tetradec-2-enoyl-[acp]. (3R)-3-Hydroxytetradecanoyl-[acyl-carrier protein] <=> trans-Tetradec-2-enoyl-[acp] + H2O (R04568, EC 4.2.1.59). Catalysed by 3-hydroxyacyl-[acyl-carrier protein] dehydratase / trans-2-decenoyl-[acyl-carrier protein] isomerase: KPNIH24_19470; 3-hydroxyacyl-[acyl-carrier-protein] dehydratase: KPNIH24_04640.
Step 24: trans-Tetradec-2-enoyl-[acp] <=> Tetradecanoyl-[acp]. Tetradecanoyl-[acp] + NAD+ <=> trans-Tetradec-2-enoyl-[acp] + NADH + H+ (R04966, EC 1.3.1.9). Catalysed by enoyl-[acyl-carrier protein] reductase I: KPNIH24_17680. Alternatively: Tetradecanoyl-[acp] + NADP+ <=> trans-Tetradec-2-enoyl-[acp] + NADPH + H+ (R04967, EC 1.3.1.10). Catalysed by enoyl-[acyl-carrier protein] reductase I: KPNIH24_17680.
Step 25: Tetradecanoyl-[acp] + Malonyl-[acyl-carrier protein] <=> 3-Oxohexadecanoyl-[acp]. Tetradecanoyl-[acp] + Malonyl-[acyl-carrier protein] <=> 3-Oxohexadecanoyl-[acp] + CO2 + Acyl-carrier protein (R04968, EC 2.3.1.179, 2.3.1.41). Catalysed by 3-oxoacyl-[acyl-carrier-protein] synthase I: KPNIH24_09760; 3-oxoacyl-[acyl-carrier-protein] synthase II: KPNIH24_14690, KPNIH24_18675.
Step 26: 3-Oxohexadecanoyl-[acp] <=> (3R)-3-Hydroxypalmitoyl-[acyl-carrier protein]. (3R)-3-Hydroxypalmitoyl-[acyl-carrier protein] + NADP+ <=> 3-Oxohexadecanoyl-[acp] + NADPH + H+ (R04543, EC 1.1.1.100). Catalysed by 3-oxoacyl-[acyl-carrier protein] reductase: KPNIH24_15130, fabG, KPNIH24_21530, KPNIH24_23835.
Step 27: (3R)-3-Hydroxypalmitoyl-[acyl-carrier protein] <=> trans-Hexadec-2-enoyl-[acp]. (3R)-3-Hydroxypalmitoyl-[acyl-carrier protein] <=> trans-Hexadec-2-enoyl-[acp] + H2O (R04544, EC 4.2.1.59). Catalysed by 3-hydroxyacyl-[acyl-carrier protein] dehydratase / trans-2-decenoyl-[acyl-carrier protein] isomerase: KPNIH24_19470; 3-hydroxyacyl-[acyl-carrier-protein] dehydratase: KPNIH24_04640.
Step 28: trans-Hexadec-2-enoyl-[acp] <=> Hexadecanoyl-[acp]. Hexadecanoyl-[acp] + NAD+ <=> trans-Hexadec-2-enoyl-[acp] + NADH + H+ (R04969, EC 1.3.1.9). Catalysed by enoyl-[acyl-carrier protein] reductase I: KPNIH24_17680. Alternatively: Hexadecanoyl-[acp] + NADP+ <=> trans-Hexadec-2-enoyl-[acp] + NADPH + H+ (R04970, EC 1.3.1.10). Catalysed by enoyl-[acyl-carrier protein] reductase I: KPNIH24_17680.

beta-Oxidation (module M00087, complete in this genome)
Step 1: Palmitoyl-CoA <=> trans-Hexadec-2-enoyl-CoA. Palmitoyl-CoA + FAD <=> trans-Hexadec-2-enoyl-CoA + FADH2 (R01279, EC 1.3.99.-). Catalysed by acyl-CoA dehydrogenase: fadE (KPNIH24_23980).
Step 2: trans-Hexadec-2-enoyl-CoA <=> (S)-3-Hydroxyhexadecanoyl-CoA. (S)-3-Hydroxyhexadecanoyl-CoA <=> trans-Hexadec-2-enoyl-CoA + H2O (R04738, EC 4.2.1.17). Catalysed by enoyl-CoA hydratase: KPNIH24_16345; 3-hydroxyacyl-CoA dehydrogenase / enoyl-CoA hydratase / 3-hydroxybutyryl-CoA epimerase: fadJ (KPNIH24_09710); 3-hydroxyacyl-CoA dehydrogenase / enoyl-CoA hydratase / 3-hydroxybutyryl-CoA epimerase / enoyl-CoA isomerase: fadB (KPNIH24_00990).
Step 3: (S)-3-Hydroxyhexadecanoyl-CoA <=> 3-Oxopalmitoyl-CoA. (S)-3-Hydroxyhexadecanoyl-CoA + NAD+ <=> 3-Oxopalmitoyl-CoA + NADH + H+ (R04737, EC 1.1.1.35). Catalysed by 3-hydroxyacyl-CoA dehydrogenase / enoyl-CoA hydratase / 3-hydroxybutyryl-CoA epimerase: fadJ; 3-hydroxyacyl-CoA dehydrogenase / enoyl-CoA hydratase / 3-hydroxybutyryl-CoA epimerase / enoyl-CoA isomerase: fadB.
Step 4: 3-Oxopalmitoyl-CoA <=> Tetradecanoyl-CoA + Acetyl-CoA. Tetradecanoyl-CoA + Acetyl-CoA <=> CoA + 3-Oxopalmitoyl-CoA (R03991, EC 2.3.1.16). Catalysed by acetyl-CoA acyltransferase: fadA (KPNIH24_00985), fadI (KPNIH24_09705).
Step 5: Tetradecanoyl-CoA <=> trans-Tetradec-2-enoyl-CoA. Tetradecanoyl-CoA + FAD <=> trans-Tetradec-2-enoyl-CoA + FADH2 (R03990, EC 1.3.99.-). Catalysed by acyl-CoA dehydrogenase: fadE.
Step 6: trans-Tetradec-2-enoyl-CoA <=> (S)-3-Hydroxytetradecanoyl-CoA. (S)-3-Hydroxytetradecanoyl-CoA <=> trans-Tetradec-2-enoyl-CoA + H2O (R04740, EC 4.2.1.17). Catalysed by enoyl-CoA hydratase: KPNIH24_16345; 3-hydroxyacyl-CoA dehydrogenase / enoyl-CoA hydratase / 3-hydroxybutyryl-CoA epimerase: fadJ; 3-hydroxyacyl-CoA dehydrogenase / enoyl-CoA hydratase / 3-hydroxybutyryl-CoA epimerase / enoyl-CoA isomerase: fadB.
Step 7: (S)-3-Hydroxytetradecanoyl-CoA <=> 3-Oxotetradecanoyl-CoA. (S)-3-Hydroxytetradecanoyl-CoA + NAD+ <=> 3-Oxotetradecanoyl-CoA + NADH (R04739, EC 1.1.1.35). Catalysed by 3-hydroxyacyl-CoA dehydrogenase / enoyl-CoA hydratase / 3-hydroxybutyryl-CoA epimerase: fadJ; 3-hydroxyacyl-CoA dehydrogenase / enoyl-CoA hydratase / 3-hydroxybutyryl-CoA epimerase / enoyl-CoA isomerase: fadB.
Step 8: 3-Oxotetradecanoyl-CoA <=> Lauroyl-CoA + Acetyl-CoA. Lauroyl-CoA + Acetyl-CoA <=> CoA + 3-Oxotetradecanoyl-CoA (R03858, EC 2.3.1.16). Catalysed by acetyl-CoA acyltransferase: fadA, fadI.
Step 9: Lauroyl-CoA <=> 2-trans-Dodecenoyl-CoA. Lauroyl-CoA + FAD <=> 2-trans-Dodecenoyl-CoA + FADH2 (R03857, EC 1.3.99.-). Catalysed by acyl-CoA dehydrogenase: fadE.
Step 10: 2-trans-Dodecenoyl-CoA <=> (S)-3-Hydroxydodecanoyl-CoA. (S)-3-Hydroxydodecanoyl-CoA <=> 2-trans-Dodecenoyl-CoA + H2O (R04170, EC 4.2.1.17). Catalysed by enoyl-CoA hydratase: KPNIH24_16345; 3-hydroxyacyl-CoA dehydrogenase / enoyl-CoA hydratase / 3-hydroxybutyryl-CoA epimerase: fadJ; 3-hydroxyacyl-CoA dehydrogenase / enoyl-CoA hydratase / 3-hydroxybutyryl-CoA epimerase / enoyl-CoA isomerase: fadB.
Step 11: (S)-3-Hydroxydodecanoyl-CoA <=> 3-Oxododecanoyl-CoA. (S)-3-Hydroxydodecanoyl-CoA + NAD+ <=> 3-Oxododecanoyl-CoA + NADH + H+ (R04741, EC 1.1.1.35). Catalysed by 3-hydroxyacyl-CoA dehydrogenase / enoyl-CoA hydratase / 3-hydroxybutyryl-CoA epimerase: fadJ; 3-hydroxyacyl-CoA dehydrogenase / enoyl-CoA hydratase / 3-hydroxybutyryl-CoA epimerase / enoyl-CoA isomerase: fadB.
Step 12: 3-Oxododecanoyl-CoA <=> Decanoyl-CoA + Acetyl-CoA. Decanoyl-CoA + Acetyl-CoA <=> CoA + 3-Oxododecanoyl-CoA (R04742, EC 2.3.1.16). Catalysed by acetyl-CoA acyltransferase: fadA, fadI.
Step 13: Decanoyl-CoA <=> trans-Dec-2-enoyl-CoA. Decanoyl-CoA + FAD <=> trans-Dec-2-enoyl-CoA + FADH2 (R04754, EC 1.3.99.-). Catalysed by acyl-CoA dehydrogenase: fadE.
Step 14: trans-Dec-2-enoyl-CoA <=> (S)-Hydroxydecanoyl-CoA. (S)-Hydroxydecanoyl-CoA <=> trans-Dec-2-enoyl-CoA + H2O (R04744, EC 4.2.1.17). Catalysed by enoyl-CoA hydratase: KPNIH24_16345; 3-hydroxyacyl-CoA dehydrogenase / enoyl-CoA hydratase / 3-hydroxybutyryl-CoA epimerase: fadJ; 3-hydroxyacyl-CoA dehydrogenase / enoyl-CoA hydratase / 3-hydroxybutyryl-CoA epimerase / enoyl-CoA isomerase: fadB.
Step 15: (S)-Hydroxydecanoyl-CoA <=> 3-Oxodecanoyl-CoA. Reaction R04743. No gene is listed for this step.
Step 16: 3-Oxodecanoyl-CoA <=> Octanoyl-CoA + Acetyl-CoA. Octanoyl-CoA + Acetyl-CoA <=> CoA + 3-Oxodecanoyl-CoA (R03778, EC 2.3.1.16). Catalysed by acetyl-CoA acyltransferase: fadA, fadI.
Step 17: Octanoyl-CoA <=> trans-Oct-2-enoyl-CoA. Octanoyl-CoA + FAD <=> trans-Oct-2-enoyl-CoA + FADH2 (R03777, EC 1.3.99.-). Catalysed by acyl-CoA dehydrogenase: fadE.
Step 18: trans-Oct-2-enoyl-CoA <=> (S)-3-Hydroxyoctanoyl-CoA. (S)-3-Hydroxyoctanoyl-CoA <=> trans-Oct-2-enoyl-CoA + H2O (R04746, EC 4.2.1.17). Catalysed by enoyl-CoA hydratase: KPNIH24_16345; 3-hydroxyacyl-CoA dehydrogenase / enoyl-CoA hydratase / 3-hydroxybutyryl-CoA epimerase: fadJ; 3-hydroxyacyl-CoA dehydrogenase / enoyl-CoA hydratase / 3-hydroxybutyryl-CoA epimerase / enoyl-CoA isomerase: fadB.
Step 19: (S)-3-Hydroxyoctanoyl-CoA <=> 3-Oxooctanoyl-CoA. (S)-3-Hydroxyoctanoyl-CoA + NAD+ <=> 3-Oxooctanoyl-CoA + NADH + H+ (R04745, EC 1.1.1.35). Catalysed by 3-hydroxyacyl-CoA dehydrogenase / enoyl-CoA hydratase / 3-hydroxybutyryl-CoA epimerase: fadJ; 3-hydroxyacyl-CoA dehydrogenase / enoyl-CoA hydratase / 3-hydroxybutyryl-CoA epimerase / enoyl-CoA isomerase: fadB.
Step 20: 3-Oxooctanoyl-CoA <=> Hexanoyl-CoA + Acetyl-CoA. Hexanoyl-CoA + Acetyl-CoA <=> CoA + 3-Oxooctanoyl-CoA (R04747, EC 2.3.1.16). Catalysed by acetyl-CoA acyltransferase: fadA, fadI.
Step 21: Hexanoyl-CoA <=> trans-Hex-2-enoyl-CoA. Hexanoyl-CoA + FAD <=> trans-Hex-2-enoyl-CoA + FADH2 (R04751, EC 1.3.99.-). Catalysed by acyl-CoA dehydrogenase: fadE.
Step 22: trans-Hex-2-enoyl-CoA <=> (S)-Hydroxyhexanoyl-CoA. (S)-Hydroxyhexanoyl-CoA <=> trans-Hex-2-enoyl-CoA + H2O (R04749, EC 4.2.1.17). Catalysed by enoyl-CoA hydratase: KPNIH24_16345; 3-hydroxyacyl-CoA dehydrogenase / enoyl-CoA hydratase / 3-hydroxybutyryl-CoA epimerase: fadJ; 3-hydroxyacyl-CoA dehydrogenase / enoyl-CoA hydratase / 3-hydroxybutyryl-CoA epimerase / enoyl-CoA isomerase: fadB.
Step 23: (S)-Hydroxyhexanoyl-CoA <=> 3-Oxohexanoyl-CoA. (S)-Hydroxyhexanoyl-CoA + NAD+ <=> 3-Oxohexanoyl-CoA + NADH + H+ (R04748, EC 1.1.1.35). Catalysed by 3-hydroxyacyl-CoA dehydrogenase / enoyl-CoA hydratase / 3-hydroxybutyryl-CoA epimerase: fadJ; 3-hydroxyacyl-CoA dehydrogenase / enoyl-CoA hydratase / 3-hydroxybutyryl-CoA epimerase / enoyl-CoA isomerase: fadB.
Step 24: 3-Oxohexanoyl-CoA <=> Butanoyl-CoA + Acetyl-CoA. Acetyl-CoA + Butanoyl-CoA <=> CoA + 3-Oxohexanoyl-CoA (R01177, EC 2.3.1.16, 2.3.1.9). Catalysed by acetyl-CoA C-acetyltransferase: KPNIH24_13270, KPNIH24_15135; acetyl-CoA acyltransferase: fadA, fadI.
Step 25: Butanoyl-CoA <=> Crotonoyl-CoA. Butanoyl-CoA + FAD <=> FADH2 + Crotonoyl-CoA (R01175, EC 1.3.99.-). Catalysed by acyl-CoA dehydrogenase: fadE.
Step 26: Crotonoyl-CoA <=> (S)-3-Hydroxybutanoyl-CoA. (S)-3-Hydroxybutanoyl-CoA <=> Crotonoyl-CoA + H2O (R03026, EC 4.2.1.17). Catalysed by enoyl-CoA hydratase: KPNIH24_16345; 3-hydroxyacyl-CoA dehydrogenase / enoyl-CoA hydratase / 3-hydroxybutyryl-CoA epimerase: fadJ; 3-hydroxyacyl-CoA dehydrogenase / enoyl-CoA hydratase / 3-hydroxybutyryl-CoA epimerase / enoyl-CoA isomerase: fadB.
Step 27: (S)-3-Hydroxybutanoyl-CoA <=> Acetoacetyl-CoA. (S)-3-Hydroxybutanoyl-CoA + NAD+ <=> Acetoacetyl-CoA + NADH + H+ (R01975, EC 1.1.1.35). Catalysed by 3-hydroxyacyl-CoA dehydrogenase / enoyl-CoA hydratase / 3-hydroxybutyryl-CoA epimerase: fadJ; 3-hydroxyacyl-CoA dehydrogenase / enoyl-CoA hydratase / 3-hydroxybutyryl-CoA epimerase / enoyl-CoA isomerase: fadB.
Step 28: Acetoacetyl-CoA <=> Acetyl-CoA. 2 Acetyl-CoA <=> CoA + Acetoacetyl-CoA (R00238, EC 2.3.1.16, 2.3.1.9). Catalysed by acetyl-CoA C-acetyltransferase: KPNIH24_13270, KPNIH24_15135; acetyl-CoA acyltransferase: fadA, fadI.

Tetrahydrofolate biosynthesis, GTP => THF (module M00126, complete in this genome)
Step 1: GTP <=> Formamidopyrimidine nucleoside triphosphate. GTP + H2O <=> Formamidopyrimidine nucleoside triphosphate (R00428, EC 3.5.4.16). Catalysed by GTP cyclohydrolase IA: folE (KPNIH24_10370).
Step 2: Formamidopyrimidine nucleoside triphosphate <=> 2,5-Diaminopyrimidine nucleoside triphosphate. Formamidopyrimidine nucleoside triphosphate + H2O <=> 2,5-Diaminopyrimidine nucleoside triphosphate + Formate (R05046, EC 3.5.4.16). Catalysed by GTP cyclohydrolase IA: folE.
Step 3: 2,5-Diaminopyrimidine nucleoside triphosphate <=> 2,5-Diamino-6-(5'-triphosphoryl-3',4'-trihydroxy-2'-oxopentyl)-amino-4-oxopyrimidine (R05048, EC 3.5.4.16). Catalysed by GTP cyclohydrolase IA: folE.
Step 4: 2,5-Diamino-6-(5'-triphosphoryl-3',4'-trihydroxy-2'-oxopentyl)-amino-4-oxopyrimidine <=> 7,8-Dihydroneopterin 3'-triphosphate. 7,8-Dihydroneopterin 3'-triphosphate + H2O <=> 2,5-Diamino-6-(5'-triphosphoryl-3',4'-trihydroxy-2'-oxopentyl)-amino-4-oxopyrimidine (R04639, EC 3.5.4.16). Catalysed by GTP cyclohydrolase IA: folE.
Step 5: 7,8-Dihydroneopterin 3'-triphosphate <=> Dihydroneopterin phosphate. 7,8-Dihydroneopterin 3'-triphosphate + H2O <=> Dihydroneopterin phosphate + Diphosphate (R04638, EC 3.6.1.67). Catalysed by dihydroneopterin triphosphate diphosphatase: nudB (KPNIH24_11585).
Step 6: Dihydroneopterin phosphate <=> 7,8-Dihydroneopterin. Reaction R04621. No gene is listed for this step.
  Alternative to steps 5-6: 7,8-Dihydroneopterin 3'-triphosphate <=> 7,8-Dihydroneopterin. 7,8-Dihydroneopterin 3'-triphosphate + 3 H2O <=> 7,8-Dihydroneopterin + 3 Orthophosphate (R04620, EC 3.1.3.1). Catalysed by alkaline phosphatase: KPNIH24_23470.
Step 7: 7,8-Dihydroneopterin <=> 6-(Hydroxymethyl)-7,8-dihydropterin. 7,8-Dihydroneopterin <=> Glycolaldehyde + 6-(Hydroxymethyl)-7,8-dihydropterin (R03504, EC 4.1.2.25). Catalysed by 7,8-dihydroneopterin aldolase/epimerase/oxygenase: folB (KPNIH24_05935).
Step 8: 6-(Hydroxymethyl)-7,8-dihydropterin <=> 6-Hydroxymethyl-7,8-dihydropterin diphosphate. ATP + 6-(Hydroxymethyl)-7,8-dihydropterin <=> AMP + 6-Hydroxymethyl-7,8-dihydropterin diphosphate (R03503, EC 2.7.6.3). Catalysed by 2-amino-4-hydroxy-6-hydroxymethyldihydropteridine diphosphokinase: KPNIH24_04365.
Step 9: From the product of step 7: 6-(Hydroxymethyl)-7,8-dihydropterin <=> Dihydropteroate. 6-(Hydroxymethyl)-7,8-dihydropterin + 4-Aminobenzoate <=> Dihydropteroate + H2O (R03066, EC 2.5.1.15). Catalysed by dihydropteroate synthase: folP (KPNIH24_05280); dihydropteroate synthase type 1: KPNIH24_17315, KPNIH24_26880.
Step 10: From the product of step 8: 6-Hydroxymethyl-7,8-dihydropterin diphosphate <=> Dihydropteroate. 6-Hydroxymethyl-7,8-dihydropterin diphosphate + 4-Aminobenzoate <=> Diphosphate + Dihydropteroate (R03067, EC 2.5.1.15). Catalysed by dihydropteroate synthase: folP; dihydropteroate synthase type 1: KPNIH24_17315, KPNIH24_26880.
Step 11: Dihydropteroate <=> Dihydrofolate. ATP + Dihydropteroate + L-Glutamate <=> ADP + Orthophosphate + Dihydrofolate (R02237, EC 6.3.2.12, 6.3.2.17). Catalysed by dihydrofolate synthase / folylpolyglutamate synthase: KPNIH24_09800.
Step 12: Dihydrofolate <=> Tetrahydrofolate. Tetrahydrofolate + NAD+ <=> Dihydrofolate + NADH + H+ (R00936, EC 1.5.1.3). Catalysed by dihydrofolate reductase: folA (KPNIH24_03860); dihydromonapterin reductase / dihydrofolate reductase: KPNIH24_16090; dihydrofolate reductase (trimethoprim resistance protein): KPNIH24_26865. Alternatively: Tetrahydrofolate + NADP+ <=> Dihydrofolate + NADPH + H+ (R00939, EC 1.5.1.3). Catalysed by dihydrofolate reductase: folA; dihydromonapterin reductase / dihydrofolate reductase: KPNIH24_16090; dihydrofolate reductase (trimethoprim resistance protein): KPNIH24_26865.

Citrate cycle (TCA cycle, Krebs cycle) (module M00009, complete in this genome)
Step 1: Acetyl-CoA + Oxaloacetate <=> Citrate. Citrate + CoA <=> Acetyl-CoA + H2O + Oxaloacetate (R00351, EC 2.3.3.1). Catalysed by citrate synthase: gltA (KPNIH24_20970), gltA (KPNIH24_22285).
Step 2: Citrate <=> Isocitrate. Citrate <=> cis-Aconitate + H2O (R01325, EC 4.2.1.3). Catalysed by aconitate hydratase: KPNIH24_17740; aconitate hydratase 2 / 2-methylisocitrate dehydratase: KPNIH24_04260. Then: Isocitrate <=> cis-Aconitate + H2O (R01900, EC 4.2.1.3). Catalysed by aconitate hydratase: KPNIH24_17740; aconitate hydratase 2 / 2-methylisocitrate dehydratase: KPNIH24_04260. Alternatively: Citrate <=> Isocitrate (R01324, EC 4.2.1.3). Catalysed by aconitate hydratase: KPNIH24_17740; aconitate hydratase 2 / 2-methylisocitrate dehydratase: KPNIH24_04260.
Step 3: Isocitrate <=> 2-Oxoglutarate. Isocitrate + NADP+ <=> Oxalosuccinate + NADPH + H+ (R01899, EC 1.1.1.42). Catalysed by isocitrate dehydrogenase: KPNIH24_18460. Then: Oxalosuccinate <=> 2-Oxoglutarate + CO2 (R00268, EC 1.1.1.42). Catalysed by isocitrate dehydrogenase: KPNIH24_18460. Alternatively: Isocitrate + NADP+ <=> 2-Oxoglutarate + CO2 + NADPH + H+ (R00267, EC 1.1.1.42). Catalysed by isocitrate dehydrogenase: KPNIH24_18460.
Step 4: 2-Oxoglutarate + Enzyme N6-(lipoyl)lysine => [Dihydrolipoyllysine-residue succinyltransferase] S-succinyldihydrolipoyllysine. 2-Oxoglutarate + Thiamin diphosphate <=> 3-Carboxy-1-hydroxypropyl-ThPP + CO2 (R00621, EC 1.2.4.2). Catalysed by 2-oxoglutarate dehydrogenase E1 component: KPNIH24_20945. Then: 3-Carboxy-1-hydroxypropyl-ThPP + Enzyme N6-(lipoyl)lysine <=> [Dihydrolipoyllysine-residue succinyltransferase] S-succinyldihydrolipoyllysine + Thiamin diphosphate (R03316, EC 1.2.4.2). Catalysed by 2-oxoglutarate dehydrogenase E1 component: KPNIH24_20945. Alternatively: 2-Oxoglutarate + Enzyme N6-(lipoyl)lysine <=> [Dihydrolipoyllysine-residue succinyltransferase] S-succinyldihydrolipoyllysine + CO2 (R01700, EC 1.2.4.2). Catalysed by 2-oxoglutarate dehydrogenase E1 component: KPNIH24_20945.
Step 5: [Dihydrolipoyllysine-residue succinyltransferase] S-succinyldihydrolipoyllysine => Succinyl-CoA + Enzyme N6-(dihydrolipoyl)lysine. Succinyl-CoA + Enzyme N6-(dihydrolipoyl)lysine <=> CoA + [Dihydrolipoyllysine-residue succinyltransferase] S-succinyldihydrolipoyllysine (R02570, EC 2.3.1.61). Catalysed by 2-oxoglutarate dehydrogenase E2 component (dihydrolipoamide succinyltransferase): KPNIH24_20940.
Step 6: Enzyme N6-(dihydrolipoyl)lysine <=> Enzyme N6-(lipoyl)lysine. Enzyme N6-(dihydrolipoyl)lysine + NAD+ <=> Enzyme N6-(lipoyl)lysine + NADH + H+ (R07618, EC 1.8.1.4). Catalysed by dihydrolipoyl dehydrogenase: KPNIH24_04240, KPNIH24_23810.
Step 7: Succinyl-CoA <=> Succinate. ATP + Succinate + CoA <=> ADP + Orthophosphate + Succinyl-CoA (R00405, EC 6.2.1.5). Catalysed by succinyl-CoA synthetase alpha subunit: KPNIH24_20930; succinyl-CoA synthetase beta subunit: sucC (KPNIH24_20935).
Step 8: Succinate <=> Fumarate. Quinone + Succinate <=> Hydroquinone + Fumarate (R02164, EC 1.3.5.1). Catalysed by succinate dehydrogenase flavoprotein subunit: sdhA (KPNIH24_20955); succinate dehydrogenase iron-sulfur subunit: sdhB (KPNIH24_20950); succinate dehydrogenase cytochrome b subunit: sdhC (KPNIH24_20965); succinate dehydrogenase membrane anchor subunit: sdhD (KPNIH24_20960); succinate dehydrogenase flavoprotein subunit: KPNIH24_02085; succinate dehydrogenase iron-sulfur subunit: KPNIH24_02080; succinate dehydrogenase subunit C: KPNIH24_02075; succinate dehydrogenase subunit D: KPNIH24_02070.
Step 9: Fumarate <=> (S)-Malate. (S)-Malate <=> Fumarate + H2O (R01082, EC 4.2.1.2). Catalysed by fumarate hydratase D: KPNIH24_12880; fumarate hydratase, class I: KPNIH24_15975, KPNIH24_16125; fumarate hydratase, class II: fumC (KPNIH24_16120).
Step 10: (S)-Malate <=> Oxaloacetate. (S)-Malate + NAD+ <=> Oxaloacetate + NADH + H+ (R00342, EC 1.1.1.37). Catalysed by malate dehydrogenase: KPNIH24_05040. Alternatively: (S)-Malate + Quinone <=> Oxaloacetate + Hydroquinone (R00361, EC 1.1.5.4). Catalysed by malate dehydrogenase (quinone): KPNIH24_10175, KPNIH24_15935.

De novo purine biosynthesis, PRPP + glutamine => IMP (module M00048, complete in this genome)
Step 1: 5-Phospho-alpha-D-ribose 1-diphosphate + L-Glutamine <=> 5-Phosphoribosylamine. 5-Phosphoribosylamine + Diphosphate + L-Glutamate <=> L-Glutamine + 5-Phospho-alpha-D-ribose 1-diphosphate + H2O (R01072, EC 2.4.2.14). Catalysed by amidophosphoribosyltransferase: KPNIH24_09815.
Step 2: 5-Phosphoribosylamine <=> 5'-Phosphoribosylglycinamide. ATP + 5-Phosphoribosylamine + Glycine <=> ADP + Orthophosphate + 5'-Phosphoribosylglycinamide (R04144, EC 6.3.4.13). Catalysed by phosphoribosylamine---glycine ligase: KPNIH24_01220.
Step 3: 5'-Phosphoribosylglycinamide <=> 5'-Phosphoribosyl-N-formylglycinamide. 10-Formyltetrahydrofolate + 5'-Phosphoribosylglycinamide <=> Tetrahydrofolate + 5'-Phosphoribosyl-N-formylglycinamide (R04325, EC 2.1.2.2). Catalysed by phosphoribosylglycinamide formyltransferase 1: purN (KPNIH24_09190). Alternatively: Formate + ATP + 5'-Phosphoribosylglycinamide <=> ADP + Orthophosphate + 5'-Phosphoribosyl-N-formylglycinamide (R06974, EC 6.3.1.21). Catalysed by phosphoribosylglycinamide formyltransferase 2: KPNIH24_11660.
Step 4: 5'-Phosphoribosyl-N-formylglycinamide <=> 2-(Formamido)-N1-(5'-phosphoribosyl)acetamidine. ATP + 5'-Phosphoribosyl-N-formylglycinamide + L-Glutamine + H2O <=> ADP + Orthophosphate + 2-(Formamido)-N1-(5'-phosphoribosyl)acetamidine + L-Glutamate (R04463, EC 6.3.5.3). Catalysed by phosphoribosylformylglycinamidine synthase: KPNIH24_08915.
Step 5: 2-(Formamido)-N1-(5'-phosphoribosyl)acetamidine <=> Aminoimidazole ribotide. ATP + 2-(Formamido)-N1-(5'-phosphoribosyl)acetamidine <=> ADP + Orthophosphate + Aminoimidazole ribotide (R04208, EC 6.3.3.1). Catalysed by phosphoribosylformylglycinamidine cyclo-ligase: KPNIH24_09195.
Step 6: Aminoimidazole ribotide <=> 5-Carboxyamino-1-(5-phospho-D-ribosyl)imidazole. ATP + Aminoimidazole ribotide + HCO3- <=> ADP + Orthophosphate + 5-Carboxyamino-1-(5-phospho-D-ribosyl)imidazole (R07404, EC 6.3.4.18). Catalysed by 5-(carboxyamino)imidazole ribonucleotide synthase: KPNIH24_22695.
